Hyphomicrobium-nitrativorans (paromita98/RECONSTRUCTION-OF-GENOME-SCALE-METABOLIC-MODEL): reductive monocarboxylic acid cycle
Organism: Hyphomicrobium nitrativorans
3 reactions.

1. pyruvate ferredoxin oxidoreductase (rxn05938_c0), EC 1.2.7.1, 1.2.7.2
   CO2 + H+ + Acetyl-CoA + 2 Reducedferredoxin <-> Pyruvate + CoA + 2 Oxidizedferredoxin  (cytosol)

2. PDH2 (rxn10951_c0), EC 1.2.7.1, 1.2.7.2
   Pyruvate + 2 H+ + CoA + FMN -> CO2 + Acetyl-CoA + FMNH2  (cytosol)

3. 2-oxobutanoate:ferredoxin 2-oxidoreductase (CoA-propionylating) (rxn05940_c0), EC 1.2.7.1, 1.2.7.2
   CoA + 2-Oxobutyrate + 2 Oxidizedferredoxin -> CO2 + H+ + Propionyl-CoA + 2 Reducedferredoxin  (cytosol)